Glycerolipid metabolism in an organism or community that the file does not name (part 3 of 3)
Subsystem of tarmodelspmobe (hongzhonglu/AlphaGEM), a genome-scale metabolic model of an organism or community that the file does not name. It holds 351 reactions and 25 genes.

- H2O + phosphatidylethanolamine (1-18:1, 2-16:1) => H+ + palmitoleate + 1-acylglycerophosphoethanolamine (18:1) in the lp. PE phospholipase A2 (1-18:1, 2-16:1), lipid particle (EC 3.1.1.3), encoded by Q9Y827 or Q9Y7P3. PMID 22345606.
- oleoyl-CoA + 1-acylglycerophosphoethanolamine (18:1) => CoA + phosphatidylethanolamine (1-18:1, 2-18:1) in the lp. lysoPE (1-18:1) oleoyl-CoA acyltransferase, lipid particle (EC 3.1.1.3), encoded by Q9Y7P3. PMID 20016004.
- H2O + phosphatidylethanolamine (1-18:1, 2-18:1) => H+ + oleate + 1-acylglycerophosphoethanolamine (18:1) in the lp. PE phospholipase A2 (1-18:1, 2-18:1), lipid particle (EC 3.1.1.3), encoded by Q9Y827 or Q9Y7P3. PMID 22345606.
- Acyl-CoA + 1-acyl-sn-glycerol 3-phosphate <=> CoA + 1,2-diacyl-sn-glycerol 3-phosphate in the er. acyl-CoA:sn-glycerol-3-phosphate 1-O-acyltransferase (EC 2.3.1.51), encoded by Q9US27 or Q10341 or Q9HDX3. added after new annotation (PR #142)
- D-glyceraldehyde + H2O + NAD <=> 2 H+ + NADH + D-Glycerate in the cytosol. D-Glyceraldehyde:NAD+ oxidoreductase (EC 1.2.1.3), encoded by Q9P7K9. added after new annotation (PR #142)
- H2O + glycerol 2-phosphate(2-) => glycerol + phosphate in the cytosol. Glycerol-2-phosphate phosphohydrolase (EC 3.1.3.19), no gene assigned. added after the Biolog update (PR #149); rhea:13105;glycerol 2-phosphate(2-)_P Source
- phosphatidate (1-16:0, 2-16:1) + H2O => phosphate + diglyceride (1-16:0, 2-16:1) + 2 H+ in the vm. PA phosphatase (1-16:0, 2-16:1), vacuolar membrane (EC 3.1.3.4, 3.1.3.81), encoded by Q9UUA6. PMID 22345606. model.S(1658,1044) curated (PR #222)
- H2O + phosphatidate (1-16:0, 2-18:1) => phosphate + diglyceride (1-16:0, 2-18:1) + 2 H+ in the vm. PA phosphatase (1-16:0, 2-18:1), vacuolar membrane (EC 3.1.3.4, 3.1.3.81), encoded by Q9UUA6. PMID 22345606. model.S(1658,1045) curated (PR #222)
- H2O + phosphatidate (1-16:1, 2-16:1) => phosphate + diglyceride (1-16:1, 2-16:1) + 2 H+ in the vm. PA phosphatase (1-16:1, 2-16:1), vacuolar membrane (EC 3.1.3.4, 3.1.3.81), encoded by Q9UUA6. PMID 22345606. model.S(1658,1046) curated (PR #222)
- H2O + phosphatidate (1-16:1, 2-18:1) => phosphate + diglyceride (1-16:1, 2-18:1) + 2 H+ in the vm. PA phosphatase (1-16:1, 2-18:1), vacuolar membrane (EC 3.1.3.4, 3.1.3.81), encoded by Q9UUA6. PMID 22345606. model.S(1658,1047) curated (PR #222)
- H2O + phosphatidate (1-18:0, 2-16:1) => phosphate + diglyceride (1-18:0, 2-16:1) + 2 H+ in the vm. PA phosphatase (1-18:0, 2-16:1), vacuolar membrane (EC 3.1.3.4, 3.1.3.81), encoded by Q9UUA6. PMID 22345606. model.S(1658,1048) curated (PR #222)
- H2O + phosphatidate (1-18:0, 2-18:1) => phosphate + diglyceride (1-18:0, 2-18:1) + 2 H+ in the vm. PA phosphatase (1-18:0, 2-18:1), vacuolar membrane (EC 3.1.3.4, 3.1.3.81), encoded by Q9UUA6. PMID 22345606. model.S(1658,1049) curated (PR #222)
- H2O + phosphatidate (1-18:1, 2-16:1) => phosphate + diglyceride (1-18:1, 2-16:1) + 2 H+ in the vm. PA phosphatase (1-18:1, 2-16:1), vacuolar membrane (EC 3.1.3.4, 3.1.3.81), encoded by Q9UUA6. PMID 22345606. model.S(1658,1050) curated (PR #222)
- H2O + phosphatidate (1-18:1, 2-18:1) => phosphate + diglyceride (1-18:1, 2-18:1) + 2 H+ in the vm. PA phosphatase (1-18:1, 2-18:1), vacuolar membrane (EC 3.1.3.4, 3.1.3.81), encoded by Q9UUA6. PMID 22345606. model.S(1658,1051) curated (PR #222)
- phosphatidate (1-16:0, 2-16:1) + H2O => phosphate + diglyceride (1-16:0, 2-16:1) + 2 H+ in the gm. PA phosphatase (1-16:0, 2-16:1), Golgi membrane (EC 3.1.3.-, 3.1.3.4), encoded by Q9UUA6. PMID 22345606. model.S(1640,1052) curated (PR #222)
- H2O + phosphatidate (1-16:0, 2-18:1) => phosphate + diglyceride (1-16:0, 2-18:1) + 2 H+ in the gm. PA phosphatase (1-16:0, 2-18:1), Golgi membrane (EC 3.1.3.-, 3.1.3.4), encoded by Q9UUA6. PMID 22345606. model.S(1640,1053) curated (PR #222)
- H2O + phosphatidate (1-16:1, 2-16:1) => phosphate + diglyceride (1-16:1, 2-16:1) + 2 H+ in the gm. PA phosphatase (1-16:1, 2-16:1), Golgi membrane (EC 3.1.3.-, 3.1.3.4), encoded by Q9UUA6. PMID 22345606. model.S(1640,1054) curated (PR #222)
- H2O + phosphatidate (1-16:1, 2-18:1) => phosphate + diglyceride (1-16:1, 2-18:1) + 2 H+ in the gm. PA phosphatase (1-16:1, 2-18:1), Golgi membrane (EC 3.1.3.-, 3.1.3.4), encoded by Q9UUA6. PMID 22345606. model.S(1640,1055) curated (PR #222)
- H2O + phosphatidate (1-18:0, 2-16:1) => phosphate + diglyceride (1-18:0, 2-16:1) + 2 H+ in the gm. PA phosphatase (1-18:0, 2-16:1), Golgi membrane (EC 3.1.3.-, 3.1.3.4), encoded by Q9UUA6. PMID 22345606. model.S(1640,1056) curated (PR #222)
- H2O + phosphatidate (1-18:0, 2-18:1) => phosphate + diglyceride (1-18:0, 2-18:1) + 2 H+ in the gm. PA phosphatase (1-18:0, 2-18:1), Golgi membrane (EC 3.1.3.-, 3.1.3.4), encoded by Q9UUA6. PMID 22345606. model.S(1640,1057) curated (PR #222)
- H2O + phosphatidate (1-18:1, 2-16:1) => phosphate + diglyceride (1-18:1, 2-16:1) + 2 H+ in the gm. PA phosphatase (1-18:1, 2-16:1), Golgi membrane (EC 3.1.3.-, 3.1.3.4), encoded by Q9UUA6. PMID 22345606. model.S(1640,1058) curated (PR #222)
- H2O + phosphatidate (1-18:1, 2-18:1) => phosphate + diglyceride (1-18:1, 2-18:1) + 2 H+ in the gm. PA phosphatase (1-18:1, 2-18:1), Golgi membrane (EC 3.1.3.-, 3.1.3.4), encoded by Q9UUA6. PMID 22345606. model.S(1640,1059) curated (PR #222)
- palmitoyl-CoA + diglyceride (1-16:0, 2-16:1) => CoA + triglyceride (1-16:0, 2-16:1, 3-16:0) in the lp. diacylglycerol acyltransferase (1-16:0, 2-16:1, 3-16:0), lipid particle (EC 2.3.1.20, 2.3.1.22), encoded by O74850. PMID 22345606.
- triglyceride (1-16:0, 2-16:1, 3-16:0) + H2O => H+ + palmitate + diglyceride (1-16:0, 2-16:1) in the lp. TAG lipase (1-16:0, 2-16:1, 3-16:0), lipid particle (EC 3.1.1.-, 3.1.1.3), encoded by Q10341 or O13934 or Q9Y827 or Q9Y7P3. PMID 22345606.
- palmitoleoyl-CoA(4-) + diglyceride (1-16:0, 2-16:1) => CoA + triglyceride (1-16:0, 2-16:1, 3-16:1) in the lp. diacylglycerol acyltransferase (1-16:0, 2-16:1, 3-16:1), lipid particle (EC 2.3.1.20, 2.3.1.22), encoded by O74850. PMID 22345606.
- triglyceride (1-16:0, 2-16:1, 3-16:1) + H2O => H+ + palmitoleate + diglyceride (1-16:0, 2-16:1) in the lp. TAG lipase (1-16:0, 2-16:1, 3-16:1), lipid particle (EC 3.1.1.-, 3.1.1.3), encoded by Q10341 or Q9Y827 or Q9Y7P3. PMID 22345606.
- stearoyl-CoA + diglyceride (1-16:0, 2-16:1) => CoA + triglyceride (1-16:0, 2-16:1, 3-18:0) in the lp. diacylglycerol acyltransferase (1-16:0, 2-16:1, 3-18:0), lipid particle (EC 2.3.1.20, 2.3.1.22), encoded by O74850. PMID 22345606.
- triglyceride (1-16:0, 2-16:1, 3-18:0) + H2O => H+ + stearate + diglyceride (1-16:0, 2-16:1) in the lp. TAG lipase (1-16:0, 2-16:1, 3-18:0), lipid particle (EC 3.1.1.-, 3.1.1.3), encoded by Q10341 or Q9Y827 or Q9Y7P3. PMID 22345606.
- oleoyl-CoA + diglyceride (1-16:0, 2-16:1) => CoA + triglyceride (1-16:0, 2-16:1, 3-18:1) in the lp. diacylglycerol acyltransferase (1-16:0, 2-16:1, 3-18:1), lipid particle (EC 2.3.1.20, 2.3.1.22), encoded by O74850. PMID 22345606.
- triglyceride (1-16:0, 2-16:1, 3-18:1) + H2O => H+ + oleate + diglyceride (1-16:0, 2-16:1) in the lp. TAG lipase (1-16:0, 2-16:1, 3-18:1), lipid particle (EC 3.1.1.-, 3.1.1.3), encoded by Q10341 or Q9Y827 or Q9Y7P3. PMID 22345606.
- diglyceride (1-16:0, 2-16:1) + H2O => H+ + palmitoleate + 1-monoglyceride (16:0) in the lp. DAG lipase (1-16:0, 2-16:1), lipid particle (EC 3.1.1.3), encoded by Q9Y7P3. PMID 22345606.
- H2O + 1-monoglyceride (16:0) => H+ + palmitate + glycerol in the lp. MAG lipase (1-16:0), lipid particle (EC 3.1.1.23), encoded by P0CS92 or Q9C0Y8 or O94305. PMID 22345606.
- palmitoyl-CoA + diglyceride (1-16:0, 2-18:1) => CoA + triglyceride (1-16:0, 2-18:1, 3-16:0) in the lp. diacylglycerol acyltransferase (1-16:0, 2-18:1, 3-16:0), lipid particle (EC 2.3.1.20, 2.3.1.22), encoded by O74850. PMID 22345606.
- triglyceride (1-16:0, 2-18:1, 3-16:0) + H2O => H+ + palmitate + diglyceride (1-16:0, 2-18:1) in the lp. TAG lipase (1-16:0, 2-18:1, 3-16:0), lipid particle (EC 3.1.1.-, 3.1.1.3), encoded by Q10341 or Q9Y827 or Q9Y7P3. PMID 22345606.
- palmitoleoyl-CoA(4-) + diglyceride (1-16:0, 2-18:1) => CoA + triglyceride (1-16:0, 2-18:1, 3-16:1) in the lp. diacylglycerol acyltransferase (1-16:0, 2-18:1, 3-16:1), lipid particle (EC 2.3.1.20, 2.3.1.22), encoded by O74850. PMID 22345606.
- triglyceride (1-16:0, 2-18:1, 3-16:1) + H2O => H+ + palmitoleate + diglyceride (1-16:0, 2-18:1) in the lp. TAG lipase (1-16:0, 2-18:1, 3-16:1), lipid particle (EC 3.1.1.-, 3.1.1.3), encoded by Q10341 or Q9Y827 or Q9Y7P3. PMID 22345606.
- stearoyl-CoA + diglyceride (1-16:0, 2-18:1) => CoA + triglyceride (1-16:0, 2-18:1, 3-18:0) in the lp. diacylglycerol acyltransferase (1-16:0, 2-18:1, 3-18:0), lipid particle (EC 2.3.1.20, 2.3.1.22), encoded by O74850. PMID 22345606.
- triglyceride (1-16:0, 2-18:1, 3-18:0) + H2O => H+ + stearate + diglyceride (1-16:0, 2-18:1) in the lp. TAG lipase (1-16:0, 2-18:1, 3-18:0), lipid particle (EC 3.1.1.-, 3.1.1.3), encoded by Q10341 or Q9Y827 or Q9Y7P3. PMID 22345606.
- oleoyl-CoA + diglyceride (1-16:0, 2-18:1) => CoA + triglyceride (1-16:0, 2-18:1, 3-18:1) in the lp. diacylglycerol acyltransferase (1-16:0, 2-18:1, 3-18:1), lipid particle (EC 2.3.1.20, 2.3.1.22), encoded by O74850. PMID 22345606.
- triglyceride (1-16:0, 2-18:1, 3-18:1) + H2O => H+ + oleate + diglyceride (1-16:0, 2-18:1) in the lp. TAG lipase (1-16:0, 2-18:1, 3-18:1), lipid particle (EC 3.1.1.-, 3.1.1.3), encoded by Q10341 or Q9Y827 or Q9Y7P3. PMID 22345606.
- diglyceride (1-16:0, 2-18:1) + H2O => H+ + oleate + 1-monoglyceride (16:0) in the lp. DAG lipase (1-16:0, 2-18:1), lipid particle (EC 3.1.1.3), encoded by Q9Y7P3. PMID 22345606.
- palmitoyl-CoA + diglyceride (1-16:1, 2-16:1) => CoA + triglyceride (1-16:1, 2-16:1, 3-16:0) in the lp. diacylglycerol acyltransferase (1-16:1, 2-16:1, 3-16:0), lipid particle (EC 2.3.1.20, 2.3.1.22), encoded by O74850. PMID 22345606.
- triglyceride (1-16:1, 2-16:1, 3-16:0) + H2O => H+ + palmitate + diglyceride (1-16:1, 2-16:1) in the lp. TAG lipase (1-16:1, 2-16:1, 3-16:0), lipid particle (EC 3.1.1.-, 3.1.1.3), encoded by Q10341 or Q9Y827 or Q9Y7P3. PMID 22345606.
- palmitoleoyl-CoA(4-) + diglyceride (1-16:1, 2-16:1) => CoA + triglyceride (1-16:1, 2-16:1, 3-16:1) in the lp. diacylglycerol acyltransferase (1-16:1, 2-16:1, 3-16:1), lipid particle (EC 2.3.1.20, 2.3.1.22), encoded by O74850. PMID 22345606.
- triglyceride (1-16:1, 2-16:1, 3-16:1) + H2O => H+ + palmitoleate + diglyceride (1-16:1, 2-16:1) in the lp. TAG lipase (1-16:1, 2-16:1, 3-16:1), lipid particle (EC 3.1.1.-, 3.1.1.3), encoded by Q10341 or Q9Y827 or Q9Y7P3. PMID 22345606.
- stearoyl-CoA + diglyceride (1-16:1, 2-16:1) => CoA + triglyceride (1-16:1, 2-16:1, 3-18:0) in the lp. diacylglycerol acyltransferase (1-16:1, 2-16:1, 3-18:0), lipid particle (EC 2.3.1.20, 2.3.1.22), encoded by O74850. PMID 22345606.
- triglyceride (1-16:1, 2-16:1, 3-18:0) + H2O => H+ + stearate + diglyceride (1-16:1, 2-16:1) in the lp. TAG lipase (1-16:1, 2-16:1, 3-18:0), lipid particle (EC 3.1.1.-, 3.1.1.3), encoded by Q10341 or Q9Y827 or Q9Y7P3. PMID 22345606.
- oleoyl-CoA + diglyceride (1-16:1, 2-16:1) => CoA + triglyceride (1-16:1, 2-16:1, 3-18:1) in the lp. diacylglycerol acyltransferase (1-16:1, 2-16:1, 3-18:1), lipid particle (EC 2.3.1.20, 2.3.1.22), encoded by O74850. PMID 22345606.
- triglyceride (1-16:1, 2-16:1, 3-18:1) + H2O => H+ + oleate + diglyceride (1-16:1, 2-16:1) in the lp. TAG lipase (1-16:1, 2-16:1, 3-18:1), lipid particle (EC 3.1.1.-, 3.1.1.3), encoded by Q10341 or Q9Y827 or Q9Y7P3. PMID 22345606.
- diglyceride (1-16:1, 2-16:1) + H2O => H+ + palmitoleate + 1-monoglyceride (16:1) in the lp. DAG lipase (1-16:1, 2-16:1), lipid particle (EC 3.1.1.3), encoded by O13934 or Q9Y7P3. PMID 22345606.
- H2O + 1-monoglyceride (16:1) => H+ + palmitoleate + glycerol in the lp. MAG lipase (1-16:1), lipid particle (EC 3.1.1.23), encoded by P0CS92 or Q9C0Y8 or O94305. PMID 22345606.
- palmitoyl-CoA + diglyceride (1-16:1, 2-18:1) => CoA + triglyceride (1-16:1, 2-18:1, 3-16:0) in the lp. diacylglycerol acyltransferase (1-16:1, 2-18:1, 3-16:0), lipid particle (EC 2.3.1.20, 2.3.1.22), encoded by O74850. PMID 22345606.
- triglyceride (1-16:1, 2-18:1, 3-16:0) + H2O => H+ + palmitate + diglyceride (1-16:1, 2-18:1) in the lp. TAG lipase (1-16:1, 2-18:1, 3-16:0), lipid particle (EC 3.1.1.-, 3.1.1.3), encoded by Q10341 or Q9Y827 or Q9Y7P3. PMID 22345606.
- palmitoleoyl-CoA(4-) + diglyceride (1-16:1, 2-18:1) => CoA + triglyceride (1-16:1, 2-18:1, 3-16:1) in the lp. diacylglycerol acyltransferase (1-16:1, 2-18:1, 3-16:1), lipid particle (EC 2.3.1.20, 2.3.1.22), encoded by O74850. PMID 22345606.
- triglyceride (1-16:1, 2-18:1, 3-16:1) + H2O => H+ + palmitoleate + diglyceride (1-16:1, 2-18:1) in the lp. TAG lipase (1-16:1, 2-18:1, 3-16:1), lipid particle (EC 3.1.1.-, 3.1.1.3), encoded by Q10341 or Q9Y827 or Q9Y7P3. PMID 22345606.
- stearoyl-CoA + diglyceride (1-16:1, 2-18:1) => CoA + triglyceride (1-16:1, 2-18:1, 3-18:0) in the lp. diacylglycerol acyltransferase (1-16:1, 2-18:1, 3-18:0), lipid particle (EC 2.3.1.20, 2.3.1.22), encoded by O74850. PMID 22345606.
- triglyceride (1-16:1, 2-18:1, 3-18:0) + H2O => H+ + stearate + diglyceride (1-16:1, 2-18:1) in the lp. TAG lipase (1-16:1, 2-18:1, 3-18:0), lipid particle (EC 3.1.1.-, 3.1.1.3), encoded by Q10341 or Q9Y827 or Q9Y7P3. PMID 22345606.
- oleoyl-CoA + diglyceride (1-16:1, 2-18:1) => CoA + triglyceride (1-16:1, 2-18:1, 3-18:1) in the lp. diacylglycerol acyltransferase (1-16:1, 2-18:1, 3-18:1), lipid particle (EC 2.3.1.20, 2.3.1.22), encoded by O74850. PMID 22345606.
- triglyceride (1-16:1, 2-18:1, 3-18:1) + H2O => H+ + oleate + diglyceride (1-16:1, 2-18:1) in the lp. TAG lipase (1-16:1, 2-18:1, 3-18:1), lipid particle (EC 3.1.1.-, 3.1.1.3), encoded by Q10341 or Q9Y827 or Q9Y7P3. PMID 22345606.
- diglyceride (1-16:1, 2-18:1) + H2O => H+ + oleate + 1-monoglyceride (16:1) in the lp. DAG lipase (1-16:1, 2-18:1), lipid particle (EC 3.1.1.3), encoded by Q9Y7P3. PMID 22345606.
- palmitoyl-CoA + diglyceride (1-18:0, 2-16:1) => CoA + triglyceride (1-18:0, 2-16:1, 3-16:0) in the lp. diacylglycerol acyltransferase (1-18:0, 2-16:1, 3-16:0), lipid particle (EC 2.3.1.20, 2.3.1.22), encoded by O74850. PMID 22345606.
- triglyceride (1-18:0, 2-16:1, 3-16:0) + H2O => H+ + palmitate + diglyceride (1-18:0, 2-16:1) in the lp. TAG lipase (1-18:0, 2-16:1, 3-16:0), lipid particle (EC 3.1.1.-, 3.1.1.3), encoded by Q10341 or Q9Y827 or Q9Y7P3. PMID 22345606.
- palmitoleoyl-CoA(4-) + diglyceride (1-18:0, 2-16:1) => CoA + triglyceride (1-18:0, 2-16:1, 3-16:1) in the lp. diacylglycerol acyltransferase (1-18:0, 2-16:1, 3-16:1), lipid particle (EC 2.3.1.20, 2.3.1.22), encoded by O74850. PMID 22345606.
- triglyceride (1-18:0, 2-16:1, 3-16:1) + H2O => H+ + palmitoleate + diglyceride (1-18:0, 2-16:1) in the lp. TAG lipase (1-18:0, 2-16:1, 3-16:1), lipid particle (EC 3.1.1.-, 3.1.1.3), encoded by Q10341 or Q9Y827 or Q9Y7P3. PMID 22345606.
- stearoyl-CoA + diglyceride (1-18:0, 2-16:1) => CoA + triglyceride (1-18:0, 2-16:1, 3-18:0) in the lp. diacylglycerol acyltransferase (1-18:0, 2-16:1, 3-18:0), lipid particle (EC 2.3.1.20, 2.3.1.22), encoded by O74850. PMID 22345606.
- triglyceride (1-18:0, 2-16:1, 3-18:0) + H2O => H+ + stearate + diglyceride (1-18:0, 2-16:1) in the lp. TAG lipase (1-18:0, 2-16:1, 3-18:0), lipid particle (EC 3.1.1.-, 3.1.1.3), encoded by Q10341 or Q9Y827 or Q9Y7P3. PMID 22345606.
- oleoyl-CoA + diglyceride (1-18:0, 2-16:1) => CoA + triglyceride (1-18:0, 2-16:1, 3-18:1) in the lp. diacylglycerol acyltransferase (1-18:0, 2-16:1, 3-18:1), lipid particle (EC 2.3.1.20, 2.3.1.22), encoded by O74850. PMID 22345606.
- triglyceride (1-18:0, 2-16:1, 3-18:1) + H2O => H+ + oleate + diglyceride (1-18:0, 2-16:1) in the lp. TAG lipase (1-18:0, 2-16:1, 3-18:1), lipid particle (EC 3.1.1.-, 3.1.1.3), encoded by Q10341 or Q9Y827 or Q9Y7P3. PMID 22345606.
- diglyceride (1-18:0, 2-16:1) + H2O => H+ + palmitoleate + 1-monoglyceride (18:0) in the lp. DAG lipase (1-18:0, 2-16:1), lipid particle (EC 3.1.1.3), encoded by Q9Y7P3. PMID 22345606.
- H2O + 1-monoglyceride (18:0) => H+ + stearate + glycerol in the lp. MAG lipase (1-18:0), lipid particle (EC 3.1.1.23), encoded by P0CS92 or Q9C0Y8 or O94305. PMID 22345606.
- palmitoyl-CoA + diglyceride (1-18:0, 2-18:1) => CoA + triglyceride (1-18:0, 2-18:1, 3-16:0) in the lp. diacylglycerol acyltransferase (1-18:0, 2-18:1, 3-16:0), lipid particle (EC 2.3.1.20, 2.3.1.22), encoded by O74850. PMID 22345606.
- triglyceride (1-18:0, 2-18:1, 3-16:0) + H2O => H+ + palmitate + diglyceride (1-18:0, 2-18:1) in the lp. TAG lipase (1-18:0, 2-18:1, 3-16:0), lipid particle (EC 3.1.1.-, 3.1.1.3), encoded by Q10341 or Q9Y827 or Q9Y7P3. PMID 22345606.
- palmitoleoyl-CoA(4-) + diglyceride (1-18:0, 2-18:1) => CoA + triglyceride (1-18:0, 2-18:1, 3-16:1) in the lp. diacylglycerol acyltransferase (1-18:0, 2-18:1, 3-16:1), lipid particle (EC 2.3.1.20, 2.3.1.22), encoded by O74850. PMID 22345606.
- triglyceride (1-18:0, 2-18:1, 3-16:1) + H2O => H+ + palmitoleate + diglyceride (1-18:0, 2-18:1) in the lp. TAG lipase (1-18:0, 2-18:1, 3-16:1), lipid particle (EC 3.1.1.-, 3.1.1.3), encoded by Q10341 or Q9Y827 or Q9Y7P3. PMID 22345606.
- stearoyl-CoA + diglyceride (1-18:0, 2-18:1) => CoA + triglyceride (1-18:0, 2-18:1, 3-18:0) in the lp. diacylglycerol acyltransferase (1-18:0, 2-18:1, 3-18:0), lipid particle (EC 2.3.1.20, 2.3.1.22), encoded by O74850. PMID 22345606.
- triglyceride (1-18:0, 2-18:1, 3-18:0) + H2O => H+ + stearate + diglyceride (1-18:0, 2-18:1) in the lp. TAG lipase (1-18:0, 2-18:1, 3-18:0), lipid particle (EC 3.1.1.-, 3.1.1.3), encoded by Q10341 or Q9Y827 or Q9Y7P3. PMID 22345606.
- oleoyl-CoA + diglyceride (1-18:0, 2-18:1) => CoA + triglyceride (1-18:0, 2-18:1, 3-18:1) in the lp. diacylglycerol acyltransferase (1-18:0, 2-18:1, 3-18:1), lipid particle (EC 2.3.1.20, 2.3.1.22), encoded by O74850. PMID 22345606.
- triglyceride (1-18:0, 2-18:1, 3-18:1) + H2O => H+ + oleate + diglyceride (1-18:0, 2-18:1) in the lp. TAG lipase (1-18:0, 2-18:1, 3-18:1), lipid particle (EC 3.1.1.-, 3.1.1.3), encoded by Q10341 or Q9Y827 or Q9Y7P3. PMID 22345606.
- diglyceride (1-18:0, 2-18:1) + H2O => H+ + oleate + 1-monoglyceride (18:0) in the lp. DAG lipase (1-18:0, 2-18:1), lipid particle (EC 3.1.1.3), encoded by Q9Y7P3. PMID 22345606.
- palmitoyl-CoA + diglyceride (1-18:1, 2-16:1) => CoA + triglyceride (1-18:1, 2-16:1, 3-16:0) in the lp. diacylglycerol acyltransferase (1-18:1, 2-16:1, 3-16:0), lipid particle (EC 2.3.1.20, 2.3.1.22), encoded by O74850. PMID 22345606.
- triglyceride (1-18:1, 2-16:1, 3-16:0) + H2O => H+ + palmitate + diglyceride (1-18:1, 2-16:1) in the lp. TAG lipase (1-18:1, 2-16:1, 3-16:0), lipid particle (EC 3.1.1.-, 3.1.1.3), encoded by Q10341 or Q9Y827 or Q9Y7P3. PMID 22345606.
- palmitoleoyl-CoA(4-) + diglyceride (1-18:1, 2-16:1) => CoA + triglyceride (1-18:1, 2-16:1, 3-16:1) in the lp. diacylglycerol acyltransferase (1-18:1, 2-16:1, 3-16:1), lipid particle (EC 2.3.1.20, 2.3.1.22), encoded by O74850. PMID 22345606.
- triglyceride (1-18:1, 2-16:1, 3-16:1) + H2O => H+ + palmitoleate + diglyceride (1-18:1, 2-16:1) in the lp. TAG lipase (1-18:1, 2-16:1, 3-16:1), lipid particle (EC 3.1.1.-, 3.1.1.3), encoded by Q10341 or Q9Y827 or Q9Y7P3. PMID 22345606.
- stearoyl-CoA + diglyceride (1-18:1, 2-16:1) => CoA + triglyceride (1-18:1, 2-16:1, 3-18:0) in the lp. diacylglycerol acyltransferase (1-18:1, 2-16:1, 3-18:0), lipid particle (EC 2.3.1.20, 2.3.1.22), encoded by O74850. PMID 22345606.
- triglyceride (1-18:1, 2-16:1, 3-18:0) + H2O => H+ + stearate + diglyceride (1-18:1, 2-16:1) in the lp. TAG lipase (1-18:1, 2-16:1, 3-18:0), lipid particle (EC 3.1.1.-, 3.1.1.3), encoded by Q10341 or Q9Y827 or Q9Y7P3. PMID 22345606.
- oleoyl-CoA + diglyceride (1-18:1, 2-16:1) => CoA + triglyceride (1-18:1, 2-16:1, 3-18:1) in the lp. diacylglycerol acyltransferase (1-18:1, 2-16:1, 3-18:1), lipid particle (EC 2.3.1.20, 2.3.1.22), encoded by O74850. PMID 22345606.
- triglyceride (1-18:1, 2-16:1, 3-18:1) + H2O => H+ + oleate + diglyceride (1-18:1, 2-16:1) in the lp. TAG lipase (1-18:1, 2-16:1, 3-18:1), lipid particle (EC 3.1.1.-, 3.1.1.3), encoded by Q10341 or Q9Y827 or Q9Y7P3. PMID 22345606.
- diglyceride (1-18:1, 2-16:1) + H2O => H+ + palmitoleate + 1-monoglyceride (18:1) in the lp. DAG lipase (1-18:1, 2-16:1), lipid particle (EC 3.1.1.3), encoded by Q9Y7P3. PMID 22345606.
- H2O + 1-monoglyceride (18:1) => H+ + oleate + glycerol in the lp. MAG lipase (1-18:1), lipid particle (EC 3.1.1.23), encoded by P0CS92 or Q9C0Y8 or O94305. PMID 22345606.
- palmitoyl-CoA + diglyceride (1-18:1, 2-18:1) => CoA + triglyceride (1-18:1, 2-18:1, 3-16:0) in the lp. diacylglycerol acyltransferase (1-18:1, 2-18:1, 3-16:0), lipid particle (EC 2.3.1.20, 2.3.1.22), encoded by O74850. PMID 22345606.
- triglyceride (1-18:1, 2-18:1, 3-16:0) + H2O => H+ + palmitate + diglyceride (1-18:1, 2-18:1) in the lp. TAG lipase (1-18:1, 2-18:1, 3-16:0), lipid particle (EC 3.1.1.-, 3.1.1.3), encoded by Q10341 or Q9Y827 or Q9Y7P3. PMID 22345606.
- palmitoleoyl-CoA(4-) + diglyceride (1-18:1, 2-18:1) => CoA + triglyceride (1-18:1, 2-18:1, 3-16:1) in the lp. diacylglycerol acyltransferase (1-18:1, 2-18:1, 3-16:1), lipid particle (EC 2.3.1.20, 2.3.1.22), encoded by O74850. PMID 22345606.
- triglyceride (1-18:1, 2-18:1, 3-16:1) + H2O => H+ + palmitoleate + diglyceride (1-18:1, 2-18:1) in the lp. TAG lipase (1-18:1, 2-18:1, 3-16:1), lipid particle (EC 3.1.1.-, 3.1.1.3), encoded by Q10341 or Q9Y827 or Q9Y7P3. PMID 22345606.
- stearoyl-CoA + diglyceride (1-18:1, 2-18:1) => CoA + triglyceride (1-18:1, 2-18:1, 3-18:0) in the lp. diacylglycerol acyltransferase (1-18:1, 2-18:1, 3-18:0), lipid particle (EC 2.3.1.20, 2.3.1.22), encoded by O74850. PMID 22345606.
- triglyceride (1-18:1, 2-18:1, 3-18:0) + H2O => H+ + stearate + diglyceride (1-18:1, 2-18:1) in the lp. TAG lipase (1-18:1, 2-18:1, 3-18:0), lipid particle (EC 3.1.1.-, 3.1.1.3), encoded by Q10341 or Q9Y827 or Q9Y7P3. PMID 22345606.
- oleoyl-CoA + diglyceride (1-18:1, 2-18:1) => CoA + triglyceride (1-18:1, 2-18:1, 3-18:1) in the lp. diacylglycerol acyltransferase (1-18:1, 2-18:1, 3-18:1), lipid particle (EC 2.3.1.20, 2.3.1.22), encoded by O74850. PMID 22345606.
- triglyceride (1-18:1, 2-18:1, 3-18:1) + H2O => H+ + oleate + diglyceride (1-18:1, 2-18:1) in the lp. TAG lipase (1-18:1, 2-18:1, 3-18:1), lipid particle (EC 3.1.1.-, 3.1.1.3), encoded by Q10341 or Q9Y827 or Q9Y7P3. PMID 22345606.
- diglyceride (1-18:1, 2-18:1) + H2O => H+ + oleate + 1-monoglyceride (18:1) in the lp. DAG lipase (1-18:1, 2-18:1), lipid particle (EC 3.1.1.3), encoded by Q9Y7P3. PMID 22345606.
- H2O + 1,2-diacylglycerol 3-diphosphate (1-16:0, 2-16:1) => phosphatidate (1-16:0, 2-16:1) + phosphate + 2 H+ in the vm. DGPP phosphatase (1-16:0, 2-16:1), vacuolar membrane (EC 3.1.3.4, 3.1.3.81), encoded by Q9UUA6. PMID 22345606. model.S(1658,1898) curated (PR #222)
- phosphatidate (1-16:0, 2-16:1) + H+ + ATP <=> ADP + 1,2-diacylglycerol 3-diphosphate (1-16:0, 2-16:1) in the vm. PA kinase (1-16:0, 2-16:1), vacuolar membrane, no gene assigned. model.S(1658,2942) curated (PR #222)
- H2O + 1,2-diacylglycerol 3-diphosphate (1-16:1, 2-16:1) => phosphate + phosphatidate (1-16:1, 2-16:1) + 2 H+ in the vm. DGPP phosphatase (1-16:1, 2-16:1), vacuolar membrane (EC 3.1.3.4, 3.1.3.81), encoded by Q9UUA6. PMID 22345606. model.S(1658,1899) curated (PR #222)
- phosphatidate (1-16:1, 2-16:1) + H+ + ATP <=> ADP + 1,2-diacylglycerol 3-diphosphate (1-16:1, 2-16:1) in the vm. PA kinase (1-16:1, 2-16:1), vacuolar membrane, no gene assigned. model.S(1658,2943) curated (PR #222)
- H2O + 1,2-diacylglycerol 3-diphosphate (1-18:0, 2-16:1) => phosphate + phosphatidate (1-18:0, 2-16:1) + 2 H+ in the vm. DGPP phosphatase (1-18:0, 2-16:1), vacuolar membrane (EC 3.1.3.4, 3.1.3.81), encoded by Q9UUA6. PMID 22345606. model.S(1658,1900) curated (PR #222)
- phosphatidate (1-18:0, 2-16:1) + H+ + ATP <=> ADP + 1,2-diacylglycerol 3-diphosphate (1-18:0, 2-16:1) in the vm. PA kinase (1-18:0, 2-16:1), vacuolar membrane, no gene assigned. model.S(1658,2944) curated (PR #222)
- H2O + 1,2-diacylglycerol 3-diphosphate (1-18:1, 2-16:1) => phosphate + phosphatidate (1-18:1, 2-16:1) + 2 H+ in the vm. DGPP phosphatase (1-18:1, 2-16:1), vacuolar membrane (EC 3.1.3.4, 3.1.3.81), encoded by Q9UUA6. PMID 22345606. model.S(1658,1901) curated (PR #222)
- phosphatidate (1-18:1, 2-16:1) + H+ + ATP <=> ADP + 1,2-diacylglycerol 3-diphosphate (1-18:1, 2-16:1) in the vm. PA kinase (1-18:1, 2-16:1), vacuolar membrane, no gene assigned. model.S(1658,2945) curated (PR #222)
- H2O + 1,2-diacylglycerol 3-diphosphate (1-16:0, 2-18:1) => phosphate + phosphatidate (1-16:0, 2-18:1) + 2 H+ in the vm. DGPP phosphatase (1-16:0, 2-18:1), vacuolar membrane (EC 3.1.3.4, 3.1.3.81), encoded by Q9UUA6. PMID 22345606. model.S(1658,1902) curated (PR #222)
- phosphatidate (1-16:0, 2-18:1) + H+ + ATP <=> ADP + 1,2-diacylglycerol 3-diphosphate (1-16:0, 2-18:1) in the vm. PA kinase (1-16:0, 2-18:1), vacuolar membrane, no gene assigned. model.S(1658,2946) curated (PR #222)
- H2O + 1,2-diacylglycerol 3-diphosphate (1-16:1, 2-18:1) => phosphate + phosphatidate (1-16:1, 2-18:1) + 2 H+ in the vm. DGPP phosphatase (1-16:1, 2-18:1), vacuolar membrane (EC 3.1.3.4, 3.1.3.81), encoded by Q9UUA6. PMID 22345606. model.S(1658,1903) curated (PR #222)
- phosphatidate (1-16:1, 2-18:1) + H+ + ATP <=> ADP + 1,2-diacylglycerol 3-diphosphate (1-16:1, 2-18:1) in the vm. PA kinase (1-16:1, 2-18:1), vacuolar membrane, no gene assigned. model.S(1658,2947) curated (PR #222)
- H2O + 1,2-diacylglycerol 3-diphosphate (1-18:0, 2-18:1) => phosphate + phosphatidate (1-18:0, 2-18:1) + 2 H+ in the vm. DGPP phosphatase (1-18:0, 2-18:1), vacuolar membrane (EC 3.1.3.4, 3.1.3.81), encoded by Q9UUA6. PMID 22345606. model.S(1658,1904) curated (PR #222)
- phosphatidate (1-18:0, 2-18:1) + H+ + ATP <=> ADP + 1,2-diacylglycerol 3-diphosphate (1-18:0, 2-18:1) in the vm. PA kinase (1-18:0, 2-18:1), vacuolar membrane, no gene assigned. model.S(1658,2948) curated (PR #222)
- H2O + 1,2-diacylglycerol 3-diphosphate (1-18:1, 2-18:1) => phosphate + phosphatidate (1-18:1, 2-18:1) + 2 H+ in the vm. DGPP phosphatase (1-18:1, 2-18:1), vacuolar membrane (EC 3.1.3.4, 3.1.3.81), encoded by Q9UUA6. PMID 22345606. model.S(1658,1905) curated (PR #222)
- phosphatidate (1-18:1, 2-18:1) + H+ + ATP <=> ADP + 1,2-diacylglycerol 3-diphosphate (1-18:1, 2-18:1) in the vm. PA kinase (1-18:1, 2-18:1), vacuolar membrane, no gene assigned. model.S(1658,2949) curated (PR #222)
- H2O + 1,2-diacylglycerol 3-diphosphate (1-16:0, 2-16:1) => phosphatidate (1-16:0, 2-16:1) + phosphate + 2 H+ in the gm. DGPP phosphatase (1-16:0, 2-16:1), Golgi membrane (EC 3.1.3.-, 3.1.3.4), encoded by Q9UUA6. PMID 22345606. model.S(1640,1906) curated (PR #222)
- phosphatidate (1-16:0, 2-16:1) + H+ + ATP <=> ADP + 1,2-diacylglycerol 3-diphosphate (1-16:0, 2-16:1) in the gm. PA kinase (1-16:0, 2-16:1), Golgi membrane, no gene assigned. model.S(1640,2934) curated (PR #222)
- H2O + 1,2-diacylglycerol 3-diphosphate (1-16:1, 2-16:1) => phosphate + phosphatidate (1-16:1, 2-16:1) + 2 H+ in the gm. DGPP phosphatase (1-16:1, 2-16:1), Golgi membrane (EC 3.1.3.-, 3.1.3.4), encoded by Q9UUA6. PMID 22345606. model.S(1640,1907) curated (PR #222)
- phosphatidate (1-16:1, 2-16:1) + H+ + ATP <=> ADP + 1,2-diacylglycerol 3-diphosphate (1-16:1, 2-16:1) in the gm. PA kinase (1-16:1, 2-16:1), Golgi membrane, no gene assigned. model.S(1640,2935) curated (PR #222)
- H2O + 1,2-diacylglycerol 3-diphosphate (1-18:0, 2-16:1) => phosphate + phosphatidate (1-18:0, 2-16:1) + 2 H+ in the gm. DGPP phosphatase (1-18:0, 2-16:1), Golgi membrane (EC 3.1.3.-, 3.1.3.4), encoded by Q9UUA6. PMID 22345606. model.S(1640,1908) curated (PR #222)
- phosphatidate (1-18:0, 2-16:1) + H+ + ATP <=> ADP + 1,2-diacylglycerol 3-diphosphate (1-18:0, 2-16:1) in the gm. PA kinase (1-18:0, 2-16:1), Golgi membrane, no gene assigned. model.S(1640,2936) curated (PR #222)
- H2O + 1,2-diacylglycerol 3-diphosphate (1-18:1, 2-16:1) => phosphate + phosphatidate (1-18:1, 2-16:1) + 2 H+ in the gm. DGPP phosphatase (1-18:1, 2-16:1), Golgi membrane (EC 3.1.3.-, 3.1.3.4), encoded by Q9UUA6. PMID 22345606. model.S(1640,1909) curated (PR #222)
- phosphatidate (1-18:1, 2-16:1) + H+ + ATP <=> ADP + 1,2-diacylglycerol 3-diphosphate (1-18:1, 2-16:1) in the gm. PA kinase (1-18:1, 2-16:1), Golgi membrane, no gene assigned. model.S(1640,2937) curated (PR #222)
- H2O + 1,2-diacylglycerol 3-diphosphate (1-16:0, 2-18:1) => phosphate + phosphatidate (1-16:0, 2-18:1) + 2 H+ in the gm. DGPP phosphatase (1-16:0, 2-18:1), Golgi membrane (EC 3.1.3.-, 3.1.3.4), encoded by Q9UUA6. PMID 22345606. model.S(1640,1910) curated (PR #222)
- phosphatidate (1-16:0, 2-18:1) + H+ + ATP <=> ADP + 1,2-diacylglycerol 3-diphosphate (1-16:0, 2-18:1) in the gm. PA kinase (1-16:0, 2-18:1), Golgi membrane, no gene assigned. model.S(1640,2938) curated (PR #222)
- H2O + 1,2-diacylglycerol 3-diphosphate (1-16:1, 2-18:1) => phosphate + phosphatidate (1-16:1, 2-18:1) + 2 H+ in the gm. DGPP phosphatase (1-16:1, 2-18:1), Golgi membrane (EC 3.1.3.-, 3.1.3.4), encoded by Q9UUA6. PMID 22345606. model.S(1640,1911) curated (PR #222)
- phosphatidate (1-16:1, 2-18:1) + H+ + ATP <=> ADP + 1,2-diacylglycerol 3-diphosphate (1-16:1, 2-18:1) in the gm. PA kinase (1-16:1, 2-18:1), Golgi membrane, no gene assigned. model.S(1640,2939) curated (PR #222)
- H2O + 1,2-diacylglycerol 3-diphosphate (1-18:0, 2-18:1) => phosphate + phosphatidate (1-18:0, 2-18:1) + 2 H+ in the gm. DGPP phosphatase (1-18:0, 2-18:1), Golgi membrane (EC 3.1.3.-, 3.1.3.4), encoded by Q9UUA6. PMID 22345606. model.S(1640,1912) curated (PR #222)
- phosphatidate (1-18:0, 2-18:1) + H+ + ATP <=> ADP + 1,2-diacylglycerol 3-diphosphate (1-18:0, 2-18:1) in the gm. PA kinase (1-18:0, 2-18:1), Golgi membrane, no gene assigned. model.S(1640,2940) curated (PR #222)
- H2O + 1,2-diacylglycerol 3-diphosphate (1-18:1, 2-18:1) => phosphate + phosphatidate (1-18:1, 2-18:1) + 2 H+ in the gm. DGPP phosphatase (1-18:1, 2-18:1), Golgi membrane (EC 3.1.3.-, 3.1.3.4), encoded by Q9UUA6. PMID 22345606. model.S(1640,1913) curated (PR #222)
- phosphatidate (1-18:1, 2-18:1) + H+ + ATP <=> ADP + 1,2-diacylglycerol 3-diphosphate (1-18:1, 2-18:1) in the gm. PA kinase (1-18:1, 2-18:1), Golgi membrane, no gene assigned. model.S(1640,2941) curated (PR #222)